Exopolysaccharide biosynthesis - Brucella abortus NCTC 10505
KEGG pathway babc00543
Organism: Brucella abortus NCTC 10505 (Prokaryotes > Bacteria > Alphaproteobacteria > Brucella)
Projected from a reference pathway through KEGG orthologs, so not all of it need apply to this organism.
Class: Metabolism > Glycan biosynthesis and metabolism

Extracellular polysaccharides or exopolysaccharides (EPS) are diverse macromolecules synthesized by microorganisms and secreted into the surrounding environment. Major parts of biofilms for bacterial communities are formed by exopolysaccharides, such as colonic acid, alginate, Psl polysaccharide, poly-N-acetyl-glucosamine and vibrio polysaccharide. Other examples of EPSs include amylovoran and stewartan in plant-pathogenic bacteria, as well as industrially used xanthan.

Genes:
  cysE (DO78_1164): serine O-acetyltransferase [K00640; EC 2.3.1.30]
